Starch and sucrose metabolism in Leptothrix cholodnii (strain ATCC 51168 / LMG 8142 / SP-6)
Subsystem of Path2Models BMID000000140381, a genome-scale metabolic model of Leptothrix cholodnii (strain ATCC 51168 / LMG 8142 / SP-6). It holds 25 reactions and 30 genes.
The model assigns no subsystems; reactions are grouped by the KEGG pathway of their KEGG reaction, so a group may be only a fragment of its pathway. Arrows are two-way because the pipeline did not curate directions.

- beta-D-fructofuranose 6-phosphate(2-) ⇌ alpha-D-glucose 6-phosphate(2-) in the intracellular. alpha-D-Glucose 6-phosphate ketol-isomerase (EC 5.3.1.9), encoded by Lcho_3385 or MetaCyc_GHYL_3432_MONOMER.
- alpha-D-glucose 6-phosphate(2-) ⇌ alpha-D-glucose 1-phosphate(2-) in the intracellular. alpha-D-Glucose 1-phosphate 1,6-phosphomutase (EC 5.4.2.10, 5.4.2.2, 5.4.2.5, 5.4.2.6, 5.4.2.8), encoded by Lcho_1888 or MetaCyc_GHYL_1915_MONOMER.
- H(+) + diphosphate(3-) + UDP-D-glucose(2-) ⇌ H(+) + UTP (3-) + alpha-D-glucose 1-phosphate(2-) in the intracellular. UTP:alpha-D-glucose-1-phosphate uridylyltransferase (EC 2.7.7.9), encoded by Lcho_3626 or MetaCyc_GHYL_3674_MONOMER.
- H(+) + ATP + alpha-D-glucose 1-phosphate(2-) ⇌ diphosphate(3-) + ADP-D-glucose in the intracellular. ATP:alpha-D-glucose-1-phosphate adenylyltransferase (EC 2.7.7.27), encoded by Lcho_1889 or MetaCyc_GHYL_1916_MONOMER.
- linear maltodextrin + ADP ⇌ ADP-D-glucose + linear maltodextrin in the intracellular. ADP-glucose:1,4-alpha-D-glucan 4-alpha-D-glucosyltransferase (EC 2.4.1.21), encoded by Lcho_1890.
- linear maltodextrin ⇌ starch in the intracellular. 1,4-alpha-D-Glucan:1,4-alpha-D-glucan 6-alpha-D-(1,4-alpha-D-glucano)-transferase (EC 2.4.1.18), encoded by Lcho_3321.
- linear maltodextrin + alpha-D-glucose 1-phosphate(2-) ⇌ starch + phosphate in the intracellular. 1,4-alpha-D-Glucan:orthophosphate alpha-D-glucosyltransferase (EC 2.4.1.1), encoded by Lcho_1891.
- starch + H2O ⇌ starch + alpha-D-glucose in the intracellular. 1,4-alpha-D-Glucan glucohydrolase (EC 3.2.1.10, 3.2.1.3), encoded by Lcho_3323.
- alpha,alpha-trehalose ⇌ starch in the intracellular. R09995, encoded by Lcho_1887.
- H(+) + alpha-D-glucose 6-phosphate(2-) + ADP ⇌ ATP + alpha-D-glucose in the intracellular. ATP:alpha-D-glucose 6-phosphotransferase (EC 2.7.1.1, 2.7.1.2), encoded by Lcho_1691 or Lcho_3330.
- sucrose + H2O ⇌ beta-D-fructofuranose + alpha-D-glucose in the intracellular. sucrose alpha-glucohydrolase (EC 3.2.1.20, 3.2.1.21, 3.2.1.22, 3.2.1.26, 3.2.1.48), encoded by Lcho_3217 or Lcho_3325 or Lcho_3326 or Lcho_3297 or MetaCyc_GHYL_3344_MONOMER.
- H2O + D-glucoside ⇌ a primary alcohol + alpha-D-glucose in the intracellular. D-Glucoside glucohydrolase (EC 3.2.1.21), encoded by Lcho_4320 or Lcho_4330.
- maltose + H2O ⇌ 2 alpha-D-glucose in the intracellular. maltose glucohydrolase (EC 3.2.1.20), encoded by Lcho_3217 or Lcho_3325 or Lcho_3326 or Lcho_3896.
- H2O + isomaltose ⇌ D-glucopyranose + alpha-D-glucose in the intracellular. Isomaltose 6-alpha-D-glucanohydrolase (EC 3.2.1.10, 3.2.1.21), encoded by Lcho_3323.
- H2O + alpha-D-glucose 6-phosphate(2-) ⇌ phosphate + alpha-D-glucose in the intracellular. alpha-D-Glucose 6-phosphate phosphohydrolase (EC 3.1.3.9), encoded by Lcho_1691 or Lcho_3330.
- maltose ⇌ D-glucopyranose + linear maltodextrin in the intracellular. 1,4-alpha-D-Glucan:1,4-alpha-D-glucan 4-alpha-D-glycosyltransferase (EC 2.4.1.25), encoded by Lcho_3896 or Lcho_3217 or Lcho_3325 or Lcho_3326.
- H(+) + ADP + beta-D-fructofuranose 6-phosphate(2-) ⇌ beta-D-fructofuranose + ATP in the intracellular. ATP:D-fructose 6-phosphotransferase (EC 2.7.1.1, 2.7.1.4), encoded by Lcho_2220.
- H2O + Sucrose 6-phosphate ⇌ beta-D-fructofuranose + alpha-D-glucose 6-phosphate(2-) in the intracellular. Sucrose 6-phosphate fructohydrolase (EC 3.2.1.26, 3.2.1.-), encoded by Lcho_3297.
- UDP-alpha-D-galacturonate ⇌ UDP-alpha-D-glucuronate(3-) in the intracellular. UDP-glucuronate 4-epimerase (EC 5.1.3.6), encoded by Lcho_3079.
- H2O + UDP-D-glucose(2-) + 2 NAD(+) ⇌ 3 H(+) + 2 NADH(2-) + UDP-alpha-D-glucuronate(3-) in the intracellular. UDP-glucose:NAD+ 6-oxidoreductase (EC 1.1.1.22), encoded by Lcho_2323 or MetaCyc_GHYL_2359_MONOMER.
- beta-D-glucose 1-phosphate(2-) ⇌ beta-D-glucose 6-phosphate(2-) in the intracellular. beta-D-Glucose 1-phosphate 1,6-phosphomutase (EC 5.4.2.6), no gene assigned.
- H2O + Cellulose ⇌ beta-D-glucose + Cellulose in the intracellular. 1,4-beta-D-Glucan glucohydrolase (EC 3.2.1.21), encoded by Lcho_4320 or Lcho_4330.
- H2O + cellobiose ⇌ 2 beta-D-glucose in the intracellular. cellobiose glucohydrolase (EC 3.2.1.21), encoded by Lcho_4320 or Lcho_4330.
- H2O + Cellulose ⇌ cellobiose + Cellulose in the intracellular. 1,4-(1,3;1,4)-beta-D-Glucan 4-glucanohydrolase (EC 3.2.1.4, 3.2.1.91), encoded by Lcho_2071 or Lcho_2344.
- UDP + Cellulose ⇌ UDP-D-glucose(2-) + Cellulose in the intracellular. UDP-glucose:glycogen 4-alpha-D-glucosyltransferase (EC 2.4.1.12), encoded by Lcho_2074.

Genes: Lcho_3385, MetaCyc_GHYL_3432_MONOMER, Lcho_1888, MetaCyc_GHYL_1915_MONOMER, Lcho_1691, Lcho_3330, Lcho_3626, MetaCyc_GHYL_3674_MONOMER, Lcho_2323, MetaCyc_GHYL_2359_MONOMER, Lcho_2220, Lcho_4320, Lcho_4330, Lcho_3297, Lcho_3217, Lcho_3325, Lcho_3326, MetaCyc_GHYL_3344_MONOMER, Lcho_2071, Lcho_2344, Lcho_2074, Lcho_3079, Lcho_1889, MetaCyc_GHYL_1916_MONOMER, Lcho_3321, Lcho_3896, Lcho_1891, Lcho_1890, Lcho_3323, Lcho_1887